Sulfur metabolism in Bacillus cereus F837/76
Subsystem of Path2Models BMID000000140619, a genome-scale metabolic model of Bacillus cereus F837/76. It holds 14 reactions and 17 genes.
The model assigns no subsystems; reactions are grouped by the KEGG pathway of their KEGG reaction, so a group may be only a fragment of its pathway. Arrows are two-way because the pipeline did not curate directions.

1. O3-acetyl-L-serine:hydrogen-sulfide 2-amino-2-carboxyethyltransferase (MNXR30965_i), EC 2.5.1.47, 2.5.1.49, 2.5.1.65, 4.2.99.8
   acetate + L-cysteine zwitterion ⇌ O-acetyl-L-serine zwitterion + hydrogen sulfide  (intracellular)
   Genes: bcf_00390 or bcf_08975 or bcf_21750 or MetaCyc_GHGC_78_MONOMER or MetaCyc_GHGC_1795_MONOMER
   KEGG R00897

2. acetyl-CoA:L-serine O-acetyltransferase (MNXR4808_i), EC 2.3.1.30
   CoA + O-acetyl-L-serine zwitterion ⇌ acetyl-CoA(4-) + L-serine  (intracellular)
   Genes: bcf_00565 or MetaCyc_GHGC_113_MONOMER
   KEGG R00586

3. O4-succinyl-L-homoserine:hydrogen sulfide S-(3-amino-3-carboxypropyl)transferase (MNXR32404_i), EC 2.5.1.-, 2.5.1.48, 4.2.99.9
   O-succinyl-L-homoserinate(1-) + hydrogen sulfide ⇌ homocysteine zwitterion + succinate(2-)  (intracellular)
   Genes: bcf_21160
   KEGG R01288

4. hydrogen-sulfide:NADP+ oxidoreductase (MNXR32737_i), EC 1.8.1.2, 1.8.2.2
   3 H2O + 3 NADP(+) + hydrogen sulfide ⇌ 3 H(+) + 3 NADPH + HSO(3)(-)  (intracellular)
   Genes: MetaCyc_GHGC_4773_MONOMER
   KEGG R00858

5. adenosine 3',5'-bisphosphate,sulfite:oxidized-thioredoxin oxidoreductase (3'-phosphoadenosine-5'-phosphosulfate -forming) (MNXR4102_i), EC 1.8.4.8
   H(+) + thioredoxin disulfide + adenosine 3',5'-bisphosphate + HSO(3)(-) ⇌ thioredoxin + 3'-phosphoadenosine-5'-phosphosulfate  (intracellular)
   Genes: bcf_07195
   KEGG R02021

6. ATP:adenylylsulfate 3'-phosphotransferase (MNXR513_i), EC 2.7.1.25
   H(+) + 3'-phosphoadenosine-5'-phosphosulfate + ADP ⇌ adenosine 5'-phosphosulfate + ATP  (intracellular)
   Genes: bcf_07205 or MetaCyc_GHGC_1441_MONOMER
   KEGG R00509

7. ATP:sulfate adenylyltransferase (MNXR4764_i), EC 2.7.7.4
   H(+) + ATP + sulfate ⇌ diphosphate(3-) + adenosine 5'-phosphosulfate  (intracellular)
   Genes: bcf_07200 or MetaCyc_GHGC_1440_MONOMER
   KEGG R00529

8. 3'-Phospho-5'-adenylyl sulfate 3'-phosphohydrolase (MNXR966_i), EC 3.1.3.7
   H2O + 3'-phosphoadenosine-5'-phosphosulfate ⇌ adenosine 5'-phosphosulfate + phosphate  (intracellular)
   Genes: bcf_07205
   KEGG R00508

9. ADP:sulfate adenylyltransferase (MNXR4859_i), EC 2.7.7.5
   H(+) + sulfate + ADP ⇌ adenosine 5'-phosphosulfate + phosphate  (intracellular)
   Genes: bcf_07200
   KEGG R00530

10. Adenylylsulfate sulfohydrolase (MNXR5457_i), EC 3.6.2.1
   H2O + adenosine 5'-phosphosulfate ⇌ 2 H(+) + AMP + sulfate  (intracellular)
   Genes: bcf_07200
   KEGG R00531

11. Hydrogen-sulfide:ferredoxin oxidoreductase (MNXR56739_i), EC 1.8.7.1
   8 H(+) + 3 reduced ferredoxin + HSO(3)(-) ⇌ 3 oxidized ferredoxin + 3 H2O + hydrogen sulfide  (intracellular)
   Genes: MetaCyc_GHGC_1442_MONOMER
   KEGG R00859

12. methanesulfonate,NADH:oxygen oxidoreductase (MNXR8938_i), EC 1.14.13.111
   H2O + formaldehyde + NAD(+) + HSO(3)(-) ⇌ H(+) + NADH(2-) + methanesulfonate + dioxygen  (intracellular)
   Genes: MetaCyc_GHGC_2850_MONOMER
   KEGG R09513

13. alkanesulfonate, reduced-FMN:oxygen oxidoreductase (MNXR60372_i), EC 1.14.14.5
   2 H(+) + H2O + aldehyde + flavin mononucleotide + HSO(3)(-) ⇌ FMNH2 + dioxygen + an alkanesulfonate  (intracellular)
   Genes: MetaCyc_GHGC_2850_MONOMER
   KEGG R07210

14. Succinyl-CoA:L-homoserine O-succinyltransferase (MNXR3051_i), EC 2.3.1.46
   CoA + O-succinyl-L-homoserinate(1-) ⇌ L-homoserine zwitterion + succinyl-CoA(5-)  (intracellular)
   Genes: bcf_27145
   KEGG R01777